# Cardiolipin Biosynthesis CL(18:4(6Z,9Z,12Z,15Z)/20:2(11Z,14Z)/16:1(9Z)/18:1(9Z)) (SMP0246447)

Organism: Homo sapiens
Category: Metabolite Pathway / Metabolic

## Reactions among these elements
1. Dihydroxyacetone phosphate + NADH => Glycerol 3-phosphate + NAD; catalysed by Glycerol-3-phosphate dehydrogenase [NAD(+)], cytoplasmic (GPD1)
2. Stearidonoyl-CoA + Glycerol 3-phosphate => Coenzyme A + LysoPA(18:4(6Z,9Z,12Z,15Z)/0:0); catalysed by Glycerol-3-phosphate acyltransferase (GPAM)
3. LysoPA(18:4(6Z,9Z,12Z,15Z)/0:0) + Eicosadienoyl-CoA => Coenzyme A + PA(18:4(6Z,9Z,12Z,15Z)/20:2(11Z,14Z)); catalysed by 1-Acyl-sn-glycerol-3-phosphate acyltransferase epsilon

## Proteins
Glycerol-3-phosphate dehydrogenase [NAD(+)], cytoplasmic (GPD1, P21695); 1-Acyl-sn-glycerol-3-phosphate acyltransferase epsilon (AGPAT5, Q9NUQ2); Phosphatidate cytidylyltransferase 2 (CDS2, O95674); CDP-diacylglycerol--glycerol-3-phosphate 3-phosphatidyltransferase, mitochondrial (PGS1, Q32NB8); Phosphatidylglycerophosphatase and protein-tyrosine phosphatase 1 (PTPMT1, Q8WUK0); Cardiolipin synthase (CRLS1, Q9UJA2); Glycerol-3-phosphate acyltransferase

## Genes in the diagram
GPAM

## Metabolites
CDP-DG(16:1(9Z)/18:1(9Z)); Coenzyme A; Cytidine monophosphate; Cytidine triphosphate; Dihydroxyacetone phosphate; Eicosadienoyl-CoA; Glycerol 3-phosphate; Hydrogen Ion; LysoPA(18:4(6Z,9Z,12Z,15Z)/0:0); NAD; NADH; PA(18:4(6Z,9Z,12Z,15Z)/20:2(11Z,14Z)); PG(16:0/16:0); Phosphate; Pyrophosphate; Stearidonoyl-CoA; Water

## Description
Cardiolipin (CL) is an important component of the inner mitochondrial membrane where it constitutes about 20% of the total lipid composition. It is essential for the optimal function of numerous enzymes that are involved in mitochondrial energy metabolism (Wikipedia). Cardiolipin biosynthesis occurs mainly in the mitochondria, but there also exists an alternative synthesis route for CDP-diacylglycerol that takes place in the endoplasmic reticulum. This second route may supplement this pathway. All membrane-localized enzymes are coloured dark green in the image. First, dihydroxyacetone phosphate (or glycerone phosphate) from glycolysis is used by the cytosolic enzyme glycerol-3-phosphate dehydrogenase [NAD(+)] to synthesize sn-glycerol 3-phosphate. Second, the mitochondrial outer membrane enzyme glycerol-3-phosphate acyltransferase esterifies an acyl-group to the sn-1 position of sn-glycerol 3-phosphate to form 1-acyl-sn-glycerol 3-phosphate (lysophosphatidic acid or LPA). Third, the enzyme 1-acyl-sn-glycerol-3-phosphate acyltransferase converts LPA into phosphatidic acid (PA or 1,2-diacyl-sn-glycerol 3-phosphate) by esterifying an acyl-group to the sn-2 position of the glycerol backbone. PA is then transferred to the inner mitochondrial membrane to continue cardiolipin synthesis. Fourth, magnesium-dependent phosphatidate cytidylyltransferase catalyzes the conversion of PA into CDP-diacylglycerol. Fifth, CDP-diacylglycerol--glycerol-3-phosphate 3-phosphatidyltransferase synthesizes phosphatidylglycerophosphate (PGP). Sixth, phosphatidylglycerophosphatase and protein-tyrosine phosphatase dephosphorylates PGP to form phosphatidylglycerol (PG). Last, cardiolipin synthase catalyzes the synthesis of cardiolipin by transferring a phosphatidyl group from a second CDP-diacylglycerol to PG. It requires a divalent metal cation cofactor.

## References
PMID 16678169, PMID 21173190, PMID 22409430, PMID 16460752, PMID 24549054, PMID 7772607, PMID 14702039, PMID 17974005